One subsystem of biomass (sysbiolux/ISB705MetabolicNetworkModeling), a genome-scale metabolic model of Homo sapiens: 9 reactions and 16 genes.

1. "Dihydropyrimidinase (5, 6-Dihydrouracil)", EC 3.5.2.2
   Water + Dihydrouracil => Hydrogen Ion + Ureidopropionic acid  (cytosol)
   Genes: DPYS or DPYSL3 or DPYSL2
   KEGG R02269; MetaNetX MNXR97432

2. B-Ureidopropionase, EC 3.5.1.6
   2 Hydrogen Ion + Water + Ureidopropionic acid => Carbon dioxide + Ammonia + beta-Alanine  (cytosol)
   Genes: UPB1
   KEGG R00905; MetaNetX MNXR96347

3. Dihydrouracil Dehydrogenase (NADP), EC 1.3.1.2
   NADP + Dihydrouracil <=> Hydrogen Ion + NADPH + Uracil  (cytosol)
   Genes: DPYD
   KEGG R00978; MetaNetX MNXR97814

4. Cytosine Deaminase, EC 3.5.4.1
   Hydrogen Ion + Water + Cytosine => Ammonia + Uracil  (cytosol)
   KEGG R00974; MetaNetX MNXR96927

5. Pyrimidine-Nucleoside Phosphorylase (Uracil), EC 2.4.2.2, 2.4.2.3
   Phosphate + Uridine <=> Uracil + Ribose 1-phosphate  (cytosol)
   Genes: UPP1 or UPP2 or UPP1
   KEGG R01876; MetaNetX MNXR103377

6. DCMP Deaminase, EC 3.5.4.12
   Hydrogen Ion + Water + dCMP <=> Ammonia + dUMP  (cytosol)
   Genes: DCTD
   KEGG R01663; MetaNetX MNXR97185

7. Thymidine Phosphorylase, EC 2.4.2.2, 2.4.2.4
   Phosphate + Thymidine <=> Thymine + Deoxyribose 1-phosphate  (cytosol)
   Genes: TYMP
   KEGG R01570; MetaNetX MNXR104887

8. ATP:Deoxycitidine 5-Phosphotransferase, EC 2.7.1.74
   Adenosine triphosphate + Deoxycytidine => Hydrogen Ion + ADP + dCMP  (cytosol)
   Genes: DCK
   MetaNetX MNXR1459

9. 5'-Nucleotidase (dCMP), EC 3.1.3.5, 3.1.3.89
   Water + dCMP => Phosphate + Deoxycytidine  (cytosol)
   Genes: NT5C1B or NT5C or NT5C1B or GUCA1A or NT5C1A or NT5C3A or NT5E
   KEGG R01664; MetaNetX MNXR102033

Subsystem: Pyrimidine catabolism